One subsystem of AGORA2 Escherichia coli PA41, a genome-scale metabolic model of Escherichia coli PA41, version 2.01: 6 reactions and 3 genes.

- Cyanate + H2O → Carbamate in the cytosol. carbamate hydro-lyase (EC 4.2.1.104), encoded by BF00_RS23270.
- Carbamate + 2 H+ ⇌ CO2 + Ammonium in the cytosol. carbamate hydro-lyase (EC 4.2.1.104), encoded by BF00_RS23270.
- Cyanate + H+ + Bicarbonate ⇌ Carbamate + CO2 in the cytosol. Cyanate C-N-lyase, encoded by BF00_RS23270.
- NADH + 2 Nitric oxide + 2 O2 → H+ + NAD+ + 2 Nitrate in the cytosol. nitric oxide dioxygenase (EC 1.14.12.17), encoded by 1005509.3.3339_88.peg.
- NADPH + 2 Nitric oxide + 2 O2 → H+ + NADP+ + 2 Nitrate in the cytosol. nitric oxide dioxygenase (EC 1.14.12.17), encoded by 1005509.3.3339_88.peg.
- H2O + 2 H+ + (-)-Ureidoglycolate → CO2 + glyoxylate + 2 Ammonium in the cytosol. Ureidoglycolate hydrolase (EC 3.5.3.19), encoded by BF00_RS22425.

Genes: BF00_RS23270, 1005509.3.3339_88.peg, BF00_RS22425

Subsystem: Nitrogen metabolism